Reactions with no subsystem in an organism or community that the file does not name (part 3 of 9)
Subsystem of Model Exported from COBRA Toolbox (pwendering/COMMIT), a genome-scale metabolic model of an organism or community that the file does not name. It holds 1816 reactions and 980 genes.

- H+ + Pyruvate + Glyceraldehyde 3-phosphate → CO2 + 1-deoxy-D-xylulose 5-phosphate in the cytosol. MNXR97831_c, encoded by Soil750|Soil750.peg.862.
- H+ + NADPH + 1-deoxy-D-xylulose 5-phosphate → 2-C-methyl-D-erythritol 4-phosphate + NADP+ in the cytosol. MNXR97830_c, encoded by Soil750|Soil750.peg.3944.
- H+ + 2-C-methyl-D-erythritol 4-phosphate + CTP → Diphosphate + 4-(cytidine 5'-diphospho)-2-C-methyl-D-erythritol in the cytosol. MNXR96807_c, encoded by Soil750|Soil750.peg.6648.
- 4-(cytidine 5'-diphospho)-2-C-methyl-D-erythritol + ATP → H+ + 2-phospho-4-(cytidine 5'-diphospho)-2-C-methyl-D-erythritol + ADP in the cytosol. MNXR96558_c, encoded by Soil750|Soil750.peg.6499.
- 2-phospho-4-(cytidine 5'-diphospho)-2-C-methyl-D-erythritol → 2-C-methyl-D-erythritol 2,4-cyclodiphosphate + CMP in the cytosol. MNXR101424_c, encoded by Soil750|Soil750.peg.6647.
- NADH + 2-C-methyl-D-erythritol 2,4-cyclodiphosphate → H2O + 1-hydroxy-2-methyl-2-(E)-butenyl 4-diphosphate + NAD+ in the cytosol. MNXR101448_c, encoded by Soil750|Soil750.peg.4636 or Soil750|Soil750.peg.6841.
- H+ + NADH + 1-hydroxy-2-methyl-2-(E)-butenyl 4-diphosphate → Dimethylallyl diphosphate + H2O + NAD+ in the cytosol. MNXR97524_c, encoded by Soil750|Soil750.peg.642 or Soil750|Soil750.peg.780.
- Isopentenyl diphosphate ⇌ Dimethylallyl diphosphate in the cytosol. MNXR100796_c, encoded by Soil750|Soil750.peg.2395 or Soil750|Soil750.peg.779.
- H+ + NADH + 1-hydroxy-2-methyl-2-(E)-butenyl 4-diphosphate → H2O + NAD+ + Isopentenyl diphosphate in the cytosol. MNXR100874_c, encoded by Soil750|Soil750.peg.642 or Soil750|Soil750.peg.780.
- Farnesyl diphosphate + 8 Isopentenyl diphosphate → 8 Diphosphate + Bactoprenyl diphosphate in the cytosol. MNXR110252_c, encoded by Soil750|Soil750.peg.3942.
- H2O + Bactoprenyl diphosphate → 2 H+ + Undecaprenyl phosphate + Phosphate in the cytosol. MNXR134586_c, encoded by Soil750|Soil750.peg.3658.
- UDP-N-acetylmuramoyl-L-alanyl-D-glutamyl-meso-2,6-diaminopimeloyl-D-alanyl-D-alanine + Undecaprenyl phosphate → Undecaprenyl-diphospho-N-acetylmuramoyl-L-alanyl-D-glutamyl-meso-2,6-diaminopimeloyl-D-alanyl-D-alanine + UMP in the cytosol. MNXR102373_c, encoded by Soil750|Soil750.peg.5542.
- Undecaprenyl-diphospho-N-acetylmuramoyl-L-alanyl-D-glutamyl-meso-2,6-diaminopimeloyl-D-alanyl-D-alanine + UDP-N-acetyl-D-glucosamine → H+ + UDP + Undecaprenyl-diphospho-N-acetylmuramoyl-(N-acetylglucosamine)-L-ala-D-glu-meso-2,6-diaminopimeloyl-D-ala-D-ala in the cytosol. MNXR105037_c, encoded by Soil750|Soil750.peg.410 or Soil750|Soil750.peg.5539.
- 0.00650293 Fe2+ + 0.214074 L-Proline + 0.000557809 CoA + 0.139553 UTP + 0.00504062 Calcium + 0.0917461 L-Histidine + 0.436303 L-Leucine + 0.245675 L-Threonine + 0.233442 L-Asparagine + 0.000330231 Zinc + 0.000215957 S-Adenosyl-L-methionine + 0.000215957 Pyridoxal 5'-phosphate + 0.000215957 5,10-Methylenetetrahydrofolate + 0.00756142 Fe3+ + 0.409798 L-Valine + 47.0666 H2O + 9.68419e-05 Menaquinol 8 + 0.000669178 Mn2+ + 0.281354 L-Isoleucine + 0.000215957 10-Formyltetrahydrofolate + 0.000215957 Thiamine diphosphate + 0.000215957 Riboflavin + 0.0253397 DATP + 0.59329 Glycine + 52.4155 ATP + 0.497466 L-Alanine + 0.000215957 FAD + 0.0261638 DGTP + 0.0261638 DCTP + 0.254849 L-Glutamine + 0.0253397 DTTP + 0.233442 L-Aspartate + 0.00504062 Chloride + 0.000432883 NADP+ + 0.208303 GTP + 0.208977 L-Serine + 0.0886878 L-Cysteine + 0.004201 Sulfate + 0.148832 L-Methionine + 0.129292 CTP + 0.000686609 Cu2+ + 0.00840103 Magnesium + 0.286451 L-Arginine + 0.133541 L-Tyrosine + 0.332324 L-Lysine + 0.000215957 5,6,7,8-Tetrahydrofolate + 0.00177318 NAD+ + 0.254849 L-Glutamate + 9.68419e-05 Co2+ + 0.0550478 L-Tryptophan + 0.189029 Potassium + 0.179414 L-Phenylalanine + 0.0968419 Undecaprenyl-diphospho-N-acetylmuramoyl-(N-acetylglucosamine)-L-ala-D-glu-meso-2,6-diaminopimeloyl-D-ala-D-ala → 52.2462 H+ + 0.749462 Diphosphate + 52.2462 ADP + 52.242 Phosphate + Biomass in the cytosol. BIOMASS_Reaction, no gene assigned.
- H2O + UMP → Uridine + Phosphate in the cytosol. MNXR102032_c, encoded by Soil750|Soil750.peg.1915 or Soil750|Soil750.peg.261 or Soil750|Soil750.peg.3210 or Soil750|Soil750.peg.550.
- Uridine + Phosphate ⇌ Uracil + Alpha-D-Ribose 1-phosphate in the cytosol. MNXR103377_c, encoded by Soil750|Soil750.peg.31 or Soil750|Soil750.peg.827.
- NADP+ + 5,6-dihydrouracil ⇌ H+ + Uracil + NADPH in the cytosol. MNXR97814_c, encoded by Soil750|Soil750.peg.4027.
- Deoxyuridine + Phosphate ⇌ Uracil + 2-Deoxy-D-ribose 1-phosphate in the cytosol. MNXR138258_c, encoded by Soil750|Soil750.peg.827 or Soil750|Soil750.peg.830.
- 2-Deoxy-D-ribose 1-phosphate ⇌ 2-Deoxy-D-ribose 5-phosphate in the cytosol. MNXR138715_c, encoded by Soil750|Soil750.peg.832.
- 2-Deoxy-D-ribose 5-phosphate → Glyceraldehyde 3-phosphate + Acetaldehyde in the cytosol. MNXR97787_c, encoded by Soil750|Soil750.peg.4431.
- Glyceraldehyde 3-phosphate + NAD+ + Phosphate ⇌ H+ + NADH + 3-Phospho-D-glyceroyl phosphate in the cytosol. MNXR100040_c, encoded by Soil750|Soil750.peg.4342 or Soil750|Soil750.peg.4997 or Soil750|Soil750.peg.5282.
- H+ + 3-Phospho-D-glyceroyl phosphate + NADPH → NADP+ + Glyceraldehyde 3-phosphate + Phosphate in the cytosol. MNXR100041_c, encoded by Soil750|Soil750.peg.4342.
- Alpha-D-Ribose 5-phosphate + L-Glutamine + Glyceraldehyde 3-phosphate → H+ + Pyridoxal 5'-phosphate + 3 H2O + L-Glutamate + Phosphate in the cytosol. MNXR103011_c, no gene assigned.
- D-Alanine + Pyridoxal 5'-phosphate → Pyruvate + Pyridoxamine 5'-phosphate in the cytosol. MNXR95697_c, encoded by Soil750|Soil750.peg.1419.
- Dihydrolipoyl carrier protein LarG + Menaquinol 8 + 2 Pyruvate ⇌ Lipoyl carrier protein LarG + 2 D-Lactate + Menaquinone 8 in the cytosol. MNXR100998_c, encoded by Soil750|Soil750.peg.435.
- D-Lactate + 2 Cytochromes-C-Oxidized → 2 H+ + Pyruvate + 4 Ferrocytochrome C in the cytosol. MNXR140040_c, encoded by Soil750|Soil750.peg.7129.
- L-Lactate + NAD+ ⇌ H+ + NADH + Pyruvate in the cytosol. MNXR101040_c, no gene assigned.
- CoA + Pyruvate + NAD+ → NADH + CO2 + Acetyl-CoA in the cytosol. MNXR102425_c, encoded by Soil750|Soil750.peg.256 or (Soil750|Soil750.peg.4755 and Soil750|Soil750.peg.4756 and Soil750|Soil750.peg.4757) or (Soil750|Soil750.peg.4754 and Soil750|Soil750.peg.4755 and Soil750|Soil750.peg.4756 and Soil750|Soil750.peg.4757).
- H2O + Acetyl-CoA + Oxaloacetate → H+ + CoA + Citrate in the cytosol. MNXR96920_c, encoded by Soil750|Soil750.peg.3613.
- Citrate ⇌ Isocitrate in the cytosol. MNXR95384_c, encoded by Soil750|Soil750.peg.6353.
- H2O + Cis-Aconitate ⇌ Isocitrate in the cytosol. MNXR95387_c, encoded by Soil750|Soil750.peg.6353.
- NADP+ + Isocitrate ⇌ CO2 + 2-Oxoglutarate + NADPH in the cytosol. MNXR100781_c, encoded by Soil750|Soil750.peg.3612.
- 4-Aminobutanoate + 2-Oxoglutarate → Succinic semialdehyde + L-Glutamate in the cytosol. MNXR95186_c, encoded by Soil750|Soil750.peg.1658 or Soil750|Soil750.peg.5090 or Soil750|Soil750.peg.537.
- Succinic semialdehyde + H2O + NAD+ → 2 H+ + NADH + Succinate in the cytosol. MNXR104540_c, encoded by Soil750|Soil750.peg.1188 or Soil750|Soil750.peg.1192 or Soil750|Soil750.peg.369.
- H+ + Succinate + Cystathionine ⇌ L-Cysteine + O-Succinyl-L-homoserine in the cytosol. MNXR107552_c, encoded by Soil750|Soil750.peg.7089 or Soil750|Soil750.peg.625 or Soil750|Soil750.peg.6541.
- L-Cysteine → L-Alanine + Sulfur in the cytosol. MNXR138195_c, encoded by Soil750|Soil750.peg.4388.
- H2O + L-Alanine + NAD+ → H+ + NADH + Ammonium + Pyruvate in the cytosol. MNXR95687_c, encoded by Soil750|Soil750.peg.835 or Soil750|Soil750.peg.951.
- H+ + FMN + CoA + Pyruvate → CO2 + Reduced FMN + Acetyl-CoA in the cytosol. MNXR102426_c, encoded by Soil750|Soil750.peg.3999 and Soil750|Soil750.peg.4000.
- Reduced FMN + Taurine + O2 → H+ + Sulfite + FMN + H2O + Aminoacetaldehyde in the cytosol. MNXR99498_c, encoded by Soil750|Soil750.peg.3413.
- 3 H2O + 3 NADP+ + Hydrogen sulfide ⇌ 4 H+ + Sulfite + 3 NADPH in the cytosol. MNXR104650_c, encoded by Soil750|Soil750.peg.4539 or Soil750|Soil750.peg.4540.
- Thiosulfate + 2 Reduced glutathione ⇌ Sulfite + Oxidized glutathione + Hydrogen sulfide in the cytosol. MNXR104963_c, no gene assigned.
- H+ + Sulfite + Phosphoenolpyruvate → 2R Phosphosulfolactate in the cytosol. MNXR111106_c, encoded by Soil750|Soil750.peg.882.
- 2R Phosphosulfolactate + H2O → (2R)-3-sulfolactate + Phosphate in the cytosol. MNXR109837_c, encoded by Soil750|Soil750.peg.883.
- (2R)-3-sulfolactate + NAD+ ⇌ H+ + NADH + 3-sulfopyruvate in the cytosol. MNXR110837_c, encoded by Soil750|Soil750.peg.3611.
- 2-Oxoglutarate + L-Cysteate ⇌ 3-sulfopyruvate + L-Glutamate in the cytosol. MNXR95161_c, encoded by Soil750|Soil750.peg.695.
- 2-Oxoglutarate + 5-Aminopentanoate ⇌ 5-Oxopentanoate + L-Glutamate in the cytosol. MNXR95904_c, no gene assigned.
- 5-Oxopentanoate + H2O + NAD+ → 2 H+ + NADH + Glutarate in the cytosol. MNXR102248_c, encoded by Soil750|Soil750.peg.1188 or Soil750|Soil750.peg.5098.
- Glutarate + CoA + ATP → Glutaryl-CoA + ADP + Phosphate in the cytosol. MNXR100212_c, no gene assigned.
- H+ + FAD + Glutaryl-CoA → CO2 + Crotonoyl-CoA + FADH2 in the cytosol. MNXR100293_c, no gene assigned.
- Glutarate + Succinyl-CoA ⇌ Succinate + Glutaryl-CoA in the cytosol. MNXR118875_c, encoded by Soil750|Soil750.peg.1363.
- 2 a menaquinol + Fumarate ⇌ 2 a menaquinone + Succinate in the cytosol. MNXR116240_c, encoded by Soil750|Soil750.peg.6062 or Soil750|Soil750.peg.6063.
- a menaquinone + (S)-Dihydroorotate → Orotate + a menaquinol in the cytosol. MNXR123317_c, encoded by Soil750|Soil750.peg.1449.
- Menaquinone 6 + (S)-Dihydroorotate ⇌ Orotate + Menaquinol 6 in the cytosol. MNXR97419_c, encoded by Soil750|Soil750.peg.1449.
- Diphosphate + Orotidine 5'-phosphate ⇌ Orotate + 5-Phospho-alpha-D-ribose 1-diphosphate in the cytosol. MNXR102231_c, encoded by Soil750|Soil750.peg.5508.
- Adenine + 5-Phospho-alpha-D-ribose 1-diphosphate → Diphosphate + AMP in the cytosol. MNXR95482_c, encoded by Soil750|Soil750.peg.4710.
- Anthranilate + 5-Phospho-alpha-D-ribose 1-diphosphate ⇌ Diphosphate + N-(5-Phospho-D-ribosyl)anthranilate in the cytosol. MNXR95842_c, encoded by Soil750|Soil750.peg.4613 or Soil750|Soil750.peg.747.
- N-(5-Phospho-D-ribosyl)anthranilate → 1-(2-Carboxyphenylamino)-1-deoxy-D-ribulose 5-phosphate in the cytosol. MNXR103156_c, encoded by Soil750|Soil750.peg.745.
- H+ + 1-(2-Carboxyphenylamino)-1-deoxy-D-ribulose 5-phosphate → CO2 + H2O + C'-(3-Indolyl)-glycerol 3-phosphate in the cytosol. MNXR100814_c, encoded by Soil750|Soil750.peg.746.
- L-Serine + C'-(3-Indolyl)-glycerol 3-phosphate → H2O + Glyceraldehyde 3-phosphate + L-Tryptophan in the cytosol. MNXR104343_c, encoded by Soil750|Soil750.peg.744 or (Soil750|Soil750.peg.743 and Soil750|Soil750.peg.744).
- Sedoheptulose 7-phosphate + Glyceraldehyde 3-phosphate ⇌ D-Erythrose 4-phosphate + D-Fructose 6-phosphate in the cytosol. MNXR138846_c, encoded by Soil750|Soil750.peg.7122.
- H2O + D-Fructose 6-phosphate → Phosphate + D-Fructose in the cytosol. MNXR138327_c, encoded by Soil750|Soil750.peg.1440 or Soil750|Soil750.peg.4554.
- ATP + D-Fructose → H+ + ADP + D-Fructose 6-phosphate in the cytosol. MNXR138514_c, encoded by Soil750|Soil750.peg.1242 or Soil750|Soil750.peg.3193 or Soil750|Soil750.peg.3383.
- Beta D glucose 6 phosphate C6H11O9P ⇌ D-Fructose 6-phosphate in the cytosol. MNXR138461_c, no gene assigned.
- L-Glutamine + D-Fructose 6-phosphate → D-Glucosamine 6-phosphate + L-Glutamate in the cytosol. MNXR138476_c, encoded by Soil750|Soil750.peg.336 or Soil750|Soil750.peg.6563.
- H2O + D-Glucosamine 6-phosphate → Ammonium + D-Fructose 6-phosphate in the cytosol. MNXR138459_c, encoded by Soil750|Soil750.peg.1183 or Soil750|Soil750.peg.3646.
- D-Mannose 6-phosphate ⇌ D-Fructose 6-phosphate in the cytosol. MNXR138575_c, encoded by Soil750|Soil750.peg.405 or Soil750|Soil750.peg.5831 or Soil750|Soil750.peg.6248.
- ATP + D-Fructose 6-phosphate → H+ + D-Fructose 1,6-bisphosphate + ADP in the cytosol. MNXR138694_c, encoded by Soil750|Soil750.peg.1487.
- H2O + D-Fructose 1,6-bisphosphate → Phosphate + D-Fructose 6-phosphate in the cytosol. MNXR138346_c, encoded by Soil750|Soil750.peg.968.
- D-Glucose 6-phosphate ⇌ D-Fructose 6-phosphate in the cytosol. MNXR138699_c, encoded by Soil750|Soil750.peg.370.
- D-Sorbitol 6-phosphate + NAD+ ⇌ H+ + NADH + D-Fructose 6-phosphate in the cytosol. MNXR138824_c, encoded by Soil750|Soil750.peg.1615.
- D-Xylulose 5-phosphate + D-Erythrose 4-phosphate ⇌ Glyceraldehyde 3-phosphate + D-Fructose 6-phosphate in the cytosol. MNXR138866_c, encoded by Soil750|Soil750.peg.1190 or Soil750|Soil750.peg.362 or (Soil750|Soil750.peg.1189 and Soil750|Soil750.peg.1190).
- Alpha-D-Ribose 5-phosphate + D-Xylulose 5-phosphate ⇌ Sedoheptulose 7-phosphate + Glyceraldehyde 3-phosphate in the cytosol. MNXR104868_c, encoded by Soil750|Soil750.peg.1190 or Soil750|Soil750.peg.362 or (Soil750|Soil750.peg.1189 and Soil750|Soil750.peg.1190).
- Sedoheptulose 7-phosphate + ATP → H+ + Sedoheptulose 1,7-bisphosphate + ADP in the cytosol. MNXR102510_c, encoded by Soil750|Soil750.peg.1487.
- Sedoheptulose 1,7-bisphosphate ⇌ D-Erythrose 4-phosphate + Dihydroxyacetone phosphate in the cytosol. MNXR99461_c, no gene assigned.
- H2O + D-Erythrose 4-phosphate + Phosphoenolpyruvate → 2-Dehydro-3-deoxy-D-arabino-heptonate 7-phosphate + Phosphate in the cytosol. MNXR97218_c, encoded by Soil750|Soil750.peg.4522 or Soil750|Soil750.peg.644.
- 2-Dehydro-3-deoxy-D-arabino-heptonate 7-phosphate → 3-Dehydroquinate + Phosphate in the cytosol. MNXR97447_c, encoded by Soil750|Soil750.peg.750.
- 3-Dehydroquinate → H2O + 3-Dehydroshikimate in the cytosol. MNXR97449_c, encoded by Soil750|Soil750.peg.888.
- 3-Dehydroshikimate → H2O + 3,4-Dihydroxybenzoate in the cytosol. MNXR97453_c, encoded by Soil750|Soil750.peg.6726.
- 3,4-Dihydroxybenzoate + O2 → 2 H+ + Cis,cis-Butadiene-1,2,4-tricarboxylate in the cytosol. MNXR102399_c, no gene assigned.
- H+ + Cis,cis-Butadiene-1,2,4-tricarboxylate → 4-Carboxymuconolactone in the cytosol. MNXR101765_c, no gene assigned.
- H+ + 4-Carboxymuconolactone → CO2 + 5-Oxo-4,5-dihydrofuran-2-acetate in the cytosol. MNXR94999_c, encoded by Soil750|Soil750.peg.5838 or Soil750|Soil750.peg.5845.
- H2O + 5-Oxo-4,5-dihydrofuran-2-acetate → H+ + 3-Oxoadipate in the cytosol. MNXR102247_c, encoded by Soil750|Soil750.peg.6833.
- 3-Oxoadipate + Succinyl-CoA → 3 Oxoadipyl CoA + Succinate in the cytosol. MNXR94940_c, encoded by Soil750|Soil750.peg.2657 or Soil750|Soil750.peg.2656.
- CoA + 3 Oxoadipyl CoA → Acetyl-CoA + Succinyl-CoA in the cytosol. MNXR94967_c, encoded by Soil750|Soil750.peg.2336 or Soil750|Soil750.peg.4042.
- Acetyl-CoA + D-Glucosamine 1-phosphate → H+ + CoA + N-Acetyl-D-glucosamine 1-phosphate in the cytosol. MNXR138455_c, encoded by Soil750|Soil750.peg.5646 or Soil750|Soil750.peg.6494.
- H+ + UTP + N-Acetyl-D-glucosamine 1-phosphate → Diphosphate + UDP-N-acetyl-D-glucosamine in the cytosol. MNXR138899_c, encoded by Soil750|Soil750.peg.5646 or Soil750|Soil750.peg.6494.
- H2O + UDP-N-acetyl-D-glucosamine → H+ + UDP + N-Acetyl-D-mannosamine in the cytosol. MNXR105025_c, encoded by Soil750|Soil750.peg.3799 or Soil750|Soil750.peg.5167.
- N-Acetyl-D-mannosamine + ATP → H+ + N-Acetyl-D-mannosamine 6-phosphate + ADP in the cytosol. MNXR95805_c, encoded by Soil750|Soil750.peg.5022.
- N-Acetyl-D-mannosamine 6-phosphate ⇌ N-Acetyl-D-glucosamine 6-phosphate in the cytosol. MNXR95804_c, encoded by Soil750|Soil750.peg.5736.
- H2O + N-Acetyl-D-glucosamine 6-phosphate → Acetate + D-Glucosamine 6-phosphate in the cytosol. MNXR95528_c, encoded by Soil750|Soil750.peg.3647.
- O-Acetyl-L-serine + Hydrogen sulfide ⇌ Acetate + L-Cysteine in the cytosol. MNXR97007_c, encoded by Soil750|Soil750.peg.583 or Soil750|Soil750.peg.6465 or Soil750|Soil750.peg.4187 or Soil750|Soil750.peg.6373 or Soil750|Soil750.peg.2783.
- Butanoyl-CoA + Acetate ⇌ Acetyl-CoA + Butyrate in the cytosol. MNXR106854_c, encoded by Soil750|Soil750.peg.2656 and Soil750|Soil750.peg.2657.
- Acetyl-CoA + Glycine ⇌ L-2-Amino-3-oxobutanoate + CoA in the cytosol. MNXR100313_c, encoded by Soil750|Soil750.peg.1067.
- L-Allo-threonine + NADP+ ⇌ H+ + L-2-Amino-3-oxobutanoate + NADPH in the cytosol. MNXR96121_c, encoded by Soil750|Soil750.peg.469.
- Acetyl-CoA + L-Homoserine ⇌ CoA + O Acetyl L homoserine C6H11NO4 in the cytosol. MNXR100736_c, encoded by Soil750|Soil750.peg.3685.
- O Acetyl L homoserine C6H11NO4 + Hydrogen sulfide → H+ + Acetate + L-Homocysteine in the cytosol. MNXR138035_c, encoded by Soil750|Soil750.peg.3685 or Soil750|Soil750.peg.625.
- 5-Methyltetrahydrofolate + L-Homocysteine → H+ + L-Methionine + 5,6,7,8-Tetrahydrofolate in the cytosol. MNXR138591_c, encoded by Soil750|Soil750.peg.2255 or Soil750|Soil750.peg.6677.
- H2O + ATP + L-Methionine → Diphosphate + S-Adenosyl-L-methionine + Phosphate in the cytosol. MNXR101407_c, encoded by Soil750|Soil750.peg.5121.
- S-Adenosyl-L-methionine + Cytosine ⇌ H+ + S-Adenosyl-L-homocysteine + 5-Methylcytosine in the cytosol. MNXR97062_c, no gene assigned.
- S-Adenosyl-L-methionine + Uroporphyrinogen III ⇌ H+ + S-Adenosyl-L-homocysteine + Precorrin 1 in the cytosol. MNXR110922_c, encoded by Soil750|Soil750.peg.4649.
- S-Adenosyl-L-methionine + Precorrin 1 ⇌ S-Adenosyl-L-homocysteine + Dihydrosirohydrochlorin in the cytosol. MNXR110923_c, encoded by Soil750|Soil750.peg.4649.
- S-Adenosyl-L-homocysteine + H2O ⇌ Homocysteine + Adenosine in the cytosol. MNXR95492_c, encoded by Soil750|Soil750.peg.4362.
- Homocysteine + 5 Methyltetrahydropteroyltri L glutamate ⇌ Tetrahydropteroyltri L glutamate + L-Methionine in the cytosol. MNXR101555_c, encoded by Soil750|Soil750.peg.6677.
- S-Adenosyl-L-methionine + Tetrahydropteroyltri L glutamate → H+ + S-Adenosyl-L-homocysteine + 5 Methyltetrahydropteroyltri L glutamate in the cytosol. MNXR136766_c, encoded by Soil750|Soil750.peg.6677.
- S-Adenosyl-L-homocysteine + H2O → Adenosine + L-Homocysteine in the cytosol. MNXR138021_c, encoded by Soil750|Soil750.peg.4362.
- L-Homocysteine + 5-METHYL-THF-GLU-N → L-Methionine + Tetrahydrofolate in the cytosol. MNXR140088_c, encoded by Soil750|Soil750.peg.2255.
- H2O + L-Methionine → Ammonium + 2-Oxobutanoate + Methanethiol CH4S in the cytosol. MNXR101474_c, encoded by Soil750|Soil750.peg.6541.
- CoA + 2-Oxobutanoate + 4 Oxidized ferredoxin ⇌ H+ + CO2 + Propanoyl-CoA + 4 Reduced ferredoxin in the cytosol. MNXR106860_c, encoded by Soil750|Soil750.peg.4000 or Soil750|Soil750.peg.3999.
- H2 + 4 Oxidized ferredoxin ⇌ 2 H+ + 4 Reduced ferredoxin in the cytosol. MNXR100551_c, encoded by Soil750|Soil750.peg.5151.
- 2 H+ + 2-Oxoglutarate + L-Glutamine + 4 Reduced ferredoxin → 4 L-Glutamate + 4 Oxidized ferredoxin in the cytosol. MNXR100245_c, encoded by Soil750|Soil750.peg.111.
- CoA + 3-Methyl-2-oxobutanoate + 4 Oxidized ferredoxin ⇌ H+ + CO2 + Isobutyryl-CoA + 4 Reduced ferredoxin in the cytosol. MNXR110859_c, encoded by Soil750|Soil750.peg.4000 or Soil750|Soil750.peg.3989.
- H+ + 2-C-methyl-D-erythritol 2,4-cyclodiphosphate + 4 Reduced ferredoxin → H2O + 1-hydroxy-2-methyl-2-(E)-butenyl 4-diphosphate + 4 Oxidized ferredoxin in the cytosol. MNXR112205_c, encoded by Soil750|Soil750.peg.4636.
- H2O + 2 L-Glutamate + 4 Oxidized ferredoxin → 2 H+ + 2 Ammonium + 2-Oxoglutarate + 4 Reduced ferredoxin in the cytosol. MNXR113463_c, encoded by Soil750|Soil750.peg.111.
- 3 H2O + hydrogen selenide + 12 Oxidized ferredoxin ⇌ 8 H+ + selenite + 12 Reduced ferredoxin in the cytosol. MNXR104324_c, encoded by Soil750|Soil750.peg.4539.
- CoA + 4-Methyl-2-oxopentanoate + 4 Oxidized ferredoxin ⇌ H+ + CO2 + Isovaleryl-CoA + 4 Reduced ferredoxin in the cytosol. MNXR112099_c, encoded by Soil750|Soil750.peg.4000 or Soil750|Soil750.peg.3989.
- CoA + (S)-3-Methyl-2-oxopentanoate + 4 Oxidized ferredoxin ⇌ H+ + CO2 + (S)-2-Methylbutanoyl-CoA + 4 Reduced ferredoxin in the cytosol. MNXR112100_c, encoded by Soil750|Soil750.peg.4000 or Soil750|Soil750.peg.3989.
- (S)-2-Methylbutanoyl-CoA + 2 an oxidized unknown electron carrier ⇌ Reduced acceptor + Trans-2-Methylbut-2-enoyl-CoA in the cytosol. MNXR108000_c, encoded by Soil750|Soil750.peg.4037 or Soil750|Soil750.peg.4041 or Soil750|Soil750.peg.2337.
- H2O + D-Glyceraldehyde + 2 an oxidized unknown electron carrier ⇌ (R)-Glycerate + Reduced acceptor in the cytosol. MNXR113680_c, encoded by Soil750|Soil750.peg.5568 or Soil750|Soil750.peg.4209.
- (R)-Glycerate + ATP → H+ + 3-Phospho-D-glycerate + ADP in the cytosol. MNXR100328_c, encoded by Soil750|Soil750.peg.981.
- 3-Phospho-D-glycerate + NAD+ → H+ + NADH + 3-Phosphohydroxypyruvate in the cytosol. MNXR102527_c, encoded by Soil750|Soil750.peg.1185 or Soil750|Soil750.peg.2673 or Soil750|Soil750.peg.4181 or Soil750|Soil750.peg.795.
- 3-Phosphohydroxypyruvate + L-Glutamate → 2-Oxoglutarate + O-Phospho-L-serine in the cytosol. MNXR103225_c, encoded by Soil750|Soil750.peg.650.
- H+ + Lipoamide C8H15NOS2 + 2-Oxoglutarate ⇌ CO2 + S Succinyldihydrolipoamide C12H20NO4S2 in the cytosol. MNXR95657_c, no gene assigned.
- CoA + S Succinyldihydrolipoamide C12H20NO4S2 → Dihydrolipoamide C8H17NOS2 + Succinyl-CoA in the cytosol. MNXR95656_c, no gene assigned.
- Dihydrolipoamide C8H17NOS2 + NAD+ → H+ + NADH + Lipoamide C8H15NOS2 in the cytosol. MNXR100066_c, encoded by Soil750|Soil750.peg.256 or Soil750|Soil750.peg.4757.
- Lipoamide C8H15NOS2 + 2 Methyl 1 hydroxypropyl TPP ⇌ Thiamine diphosphate + S 2 Methylpropionyl dihydrolipoamide in the cytosol. MNXR142260_c, encoded by Soil750|Soil750.peg.844 and Soil750|Soil750.peg.843.
- Lipoamide C8H15NOS2 + 2 Hydroxyethyl ThPP ⇌ Thiamine diphosphate + S Acetyldihydrolipoamide in the cytosol. MNXR102429_c, encoded by Soil750|Soil750.peg.4755 and Soil750|Soil750.peg.4754.
- H+ + Thiamine diphosphate + (S)-3-Methyl-2-oxopentanoate → CO2 + 2 Methyl 1 hydroxybutyl TPP in the cytosol. MNXR142263_c, encoded by Soil750|Soil750.peg.843 and Soil750|Soil750.peg.844.
- Lipoamide C8H15NOS2 + 2 Methyl 1 hydroxybutyl TPP ⇌ Thiamine diphosphate + S 2 Methylbutanoyl dihydrolipoamide E in the cytosol. MNXR142264_c, encoded by Soil750|Soil750.peg.844 and Soil750|Soil750.peg.843.
- Lipoamide C8H15NOS2 + 3 Methyl 1 hydroxybutyl TPP ⇌ S 3 Methylbutanoyl dihydrolipoamide E + Thiamine diphosphate in the cytosol. MNXR142262_c, encoded by Soil750|Soil750.peg.843 and Soil750|Soil750.peg.844.
- Dihydrolipoamide C8H17NOS2 + Isovaleryl-CoA ⇌ CoA + S 3 Methylbutanoyl dihydrolipoamide E in the cytosol. MNXR142209_c, encoded by Soil750|Soil750.peg.842.
- 4-Methyl-2-oxopentanoate + Enzyme N6-(lipoyl)lysine ⇌ CO2 + S 3 Methylbutanoyl dihydrolipoamide E in the cytosol. MNXR107132_c, encoded by Soil750|Soil750.peg.844 or Soil750|Soil750.peg.4755 or Soil750|Soil750.peg.843.
- Isovaleryl-CoA + Enzyme N6-(dihydrolipoyl)lysine ⇌ CoA + S 3 Methylbutanoyl dihydrolipoamide E in the cytosol. MNXR108654_c, encoded by Soil750|Soil750.peg.4756 or Soil750|Soil750.peg.842.
- Thiamin + ATP ⇌ H+ + AMP + Thiamine diphosphate in the cytosol. MNXR138867_c, encoded by Soil750|Soil750.peg.4819.
- H+ + Pyruvate + Thiamine diphosphate → CO2 + 2 Hydroxyethyl ThPP in the cytosol. MNXR102428_c, encoded by (Soil750|Soil750.peg.420 and Soil750|Soil750.peg.171) or Soil750|Soil750.peg.419 or (Soil750|Soil750.peg.4755 and Soil750|Soil750.peg.4754).
- Thiamine diphosphate + ALCTT ⇌ 2 Hydroxyethyl ThPP + Pyruvate in the cytosol. MNXR107912_c, encoded by Soil750|Soil750.peg.171 or (Soil750|Soil750.peg.419 and Soil750|Soil750.peg.420).
- 2 Hydroxyethyl ThPP + a [pyruvate dehydrogenase E2 protein] N6-lipoyl-L-lysine → Thiamine diphosphate + a [pyruvate dehydrogenase E2 protein] N6-S-acetyldihydrolipoyl-L-lysine in the cytosol. MNXR117600_c, encoded by Soil750|Soil750.peg.842.
- H+ + 3-Methyl-2-oxobutanoate + Thiamine diphosphate → CO2 + 2 Methyl 1 hydroxypropyl TPP in the cytosol. MNXR142259_c, encoded by Soil750|Soil750.peg.844 and Soil750|Soil750.peg.843.
- H+ + Thiamine diphosphate + 4-Methyl-2-oxopentanoate → CO2 + 3 Methyl 1 hydroxybutyl TPP in the cytosol. MNXR142261_c, encoded by Soil750|Soil750.peg.844 and Soil750|Soil750.peg.843.
- (S)-2-Acetolactate + Thiamine diphosphate ⇌ 2 2 Hydroxyethyl ThPP + Pyruvate in the cytosol. MNXR95883_c, encoded by Soil750|Soil750.peg.419 or Soil750|Soil750.peg.420.
- 2-Oxobutanoate + 2 2 Hydroxyethyl ThPP ⇌ (S)-2-Aceto-2-hydroxybutanoate + Thiamine diphosphate in the cytosol. MNXR95215_c, encoded by Soil750|Soil750.peg.419 or Soil750|Soil750.peg.420.
- Thiamine diphosphate + 4-Methyl-2-oxopentanoate → CO2 + 3-Methyl-1-hydroxybutyl-ThPP in the cytosol. MNXR101698_c, encoded by Soil750|Soil750.peg.844 or Soil750|Soil750.peg.4755 or Soil750|Soil750.peg.843.
- 3-Methyl-1-hydroxybutyl-ThPP + Enzyme N6-(lipoyl)lysine → S 3 Methylbutanoyl dihydrolipoamide E + Thiamine diphosphate in the cytosol. MNXR111209_c, encoded by Soil750|Soil750.peg.844 or Soil750|Soil750.peg.4755 or Soil750|Soil750.peg.843.
- Thiamine diphosphate + (S)-3-Methyl-2-oxopentanoate → CO2 + 2-Methyl-1-hydroxybutyl-ThPP in the cytosol. MNXR101697_c, encoded by Soil750|Soil750.peg.844 or Soil750|Soil750.peg.4755 or Soil750|Soil750.peg.843.
- 2-Methyl-1-hydroxybutyl-ThPP + Enzyme N6-(lipoyl)lysine → Thiamine diphosphate + S 2 Methylbutanoyl dihydrolipoamide E in the cytosol. MNXR111210_c, encoded by Soil750|Soil750.peg.844 or Soil750|Soil750.peg.4755 or Soil750|Soil750.peg.843.
- 2-Oxobutanoate + Thiamine diphosphate ⇌ CO2 + 2-(alpha-Hydroxypropyl)thiamine diphosphate in the cytosol. MNXR114300_c, encoded by Soil750|Soil750.peg.844 or Soil750|Soil750.peg.4755 or Soil750|Soil750.peg.843.
- 2-(alpha-Hydroxypropyl)thiamine diphosphate + Enzyme N6-(lipoyl)lysine ⇌ Enzyme N6-(S-propyldihydrolipoyl)lysine + Thiamine diphosphate in the cytosol. MNXR114301_c, encoded by Soil750|Soil750.peg.844 or Soil750|Soil750.peg.4755 or Soil750|Soil750.peg.843.
- Propanoyl-CoA + Enzyme N6-(dihydrolipoyl)lysine ⇌ CoA + Enzyme N6-(S-propyldihydrolipoyl)lysine in the cytosol. MNXR114302_c, encoded by Soil750|Soil750.peg.4756 or Soil750|Soil750.peg.842.
- Dihydrolipoamide C8H17NOS2 + 2-Methylbutanoyl-CoA ⇌ CoA + S 2 Methylbutanoyl dihydrolipoamide E in the cytosol. MNXR135216_c, encoded by Soil750|Soil750.peg.842.
- (S)-2-Methylbutanoyl-CoA + Enzyme N6-(dihydrolipoyl)lysine ⇌ CoA + S 2 Methylbutanoyl dihydrolipoamide E in the cytosol. MNXR108002_c, encoded by Soil750|Soil750.peg.4756 or Soil750|Soil750.peg.842.
- (S)-3-Methyl-2-oxopentanoate + Enzyme N6-(lipoyl)lysine ⇌ CO2 + S 2 Methylbutanoyl dihydrolipoamide E in the cytosol. MNXR108745_c, encoded by Soil750|Soil750.peg.844 or Soil750|Soil750.peg.4755 or Soil750|Soil750.peg.843.
- CoA + Pyruvate → Acetyl-CoA + Formate in the cytosol. MNXR102514_c, encoded by Soil750|Soil750.peg.6187 or Soil750|Soil750.peg.6188 or (Soil750|Soil750.peg.6187 and Soil750|Soil750.peg.6188).
- H+ + Malonyl-[acyl-carrier protein] + Acetyl-CoA → CoA + Acetoacetyl-ACP + CO2 in the cytosol. MNXR100913_c, encoded by Soil750|Soil750.peg.3868 or Soil750|Soil750.peg.3872 or (Soil750|Soil750.peg.3868 and Soil750|Soil750.peg.3872).
- 16 H+ + Acetoacetyl-ACP + 5 Malonyl-[acyl-carrier protein] + 11 NADPH → 5 CO2 + Cis-tetradec-7-enoyl-[acyl-carrier protein] (n-C14:1) + 6 H2O + 11 NADP+ + 5 Acyl carrier protein in the cytosol. MNXR96381_c, encoded by Soil750|Soil750.peg.235.
- 20 H+ + Acetoacetyl-ACP + 6 Malonyl-[acyl-carrier protein] + 14 NADPH → 6 CO2 + 7 H2O + Palmitoyl-ACP (n-C16:0ACP) + 14 NADP+ + 6 Acyl carrier protein in the cytosol. MNXR96386_c, encoded by Soil750|Soil750.peg.235 or (Soil750|Soil750.peg.235 and Soil750|Soil750.peg.2405).
- 2 H+ + Malonyl-[acyl-carrier protein] + Palmitoyl-ACP (n-C16:0ACP) + NADPH → CO2 + H2O + NADP+ + Cis-octadec-11-enoyl-[acyl-carrier protein] (n-C18:1) + Acyl carrier protein in the cytosol. MNXR99419_c, encoded by Soil750|Soil750.peg.2692 or (Soil750|Soil750.peg.1004 and Soil750|Soil750.peg.2692).
- 2 H+ + Malonyl-[acyl-carrier protein] + Palmitoyl-ACP (n-C16:0ACP) + NADPH → CO2 + NADP+ + (R)-3-Hydroxyoctadecanoyl-[acyl-carrier protein] + Acyl carrier protein in the cytosol. MNXR100927_c, encoded by Soil750|Soil750.peg.2692 or (Soil750|Soil750.peg.1004 and Soil750|Soil750.peg.2692).
- H+ + 2 a 3-oxooctadecanoyl-[acp] + NADPH ⇌ NADP+ + (R)-3-Hydroxyoctadecanoyl-[acyl-carrier protein] in the cytosol. MNXR111352_c, encoded by Soil750|Soil750.peg.3870.
- 19 H+ + Acetoacetyl-ACP + 6 Malonyl-[acyl-carrier protein] + 13 NADPH → 6 CO2 + 7 H2O + 13 NADP+ + Cis-hexadec-9-enoyl-[acyl-carrier protein] (n-C16:1) + 6 Acyl carrier protein in the cytosol. MNXR96391_c, encoded by Soil750|Soil750.peg.235.
- 22 H+ + Acetoacetyl-ACP + 7 Malonyl-[acyl-carrier protein] + 15 NADPH → 7 CO2 + 8 H2O + 15 NADP+ + Cis-octadec-11-enoyl-[acyl-carrier protein] (n-C18:1) + 7 Acyl carrier protein in the cytosol. MNXR96398_c, encoded by Soil750|Soil750.peg.235 and Soil750|Soil750.peg.2405.
- NADP+ + R 3 Hydroxybutanoyl acyl carrier protein ⇌ Acetoacetyl-ACP + NADPH in the cytosol. MNXR94951_c, encoded by Soil750|Soil750.peg.2983 or Soil750|Soil750.peg.5301 or Soil750|Soil750.peg.3109 or Soil750|Soil750.peg.6239 or Soil750|Soil750.peg.2522 or Soil750|Soil750.peg.3974 or Soil750|Soil750.peg.6792 or Soil750|Soil750.peg.1004 or Soil750|Soil750.peg.246 or Soil750|Soil750.peg.3870 or Soil750|Soil750.peg.469 or Soil750|Soil750.peg.965 or Soil750|Soil750.peg.3437 or Soil750|Soil750.peg.2687 or Soil750|Soil750.peg.2090 or Soil750|Soil750.peg.2095 or Soil750|Soil750.peg.235 or Soil750|Soil750.peg.3305 or Soil750|Soil750.peg.2403 or Soil750|Soil750.peg.2070 or Soil750|Soil750.peg.531 or Soil750|Soil750.peg.1150 or Soil750|Soil750.peg.6241 or Soil750|Soil750.peg.6002 or Soil750|Soil750.peg.7081.
- 22 H+ + Acetyl-CoA + 8 Malonyl-CoA + 15 NADPH → 9 CoA + 8 CO2 + 7 H2O + Octadecenoate (n-C18:1) + 15 NADP+ in the cytosol. MNXR100915_c, encoded by (Soil750|Soil750.peg.3868 and Soil750|Soil750.peg.3872) or (Soil750|Soil750.peg.3868 and Soil750|Soil750.peg.3869 and Soil750|Soil750.peg.3870 and Soil750|Soil750.peg.3872 and Soil750|Soil750.peg.6358) or (Soil750|Soil750.peg.3869 and Soil750|Soil750.peg.3870 and Soil750|Soil750.peg.3872 and Soil750|Soil750.peg.4609 and Soil750|Soil750.peg.5133).
- ATP + Octadecenoate (n-C18:1) + 2-Acyl-sn-glycero-3-phosphoethanolamine (n-C18:1) → Diphosphate + AMP + Phosphatidylethanolamine (dioctadec-11-enoyl, n-C18:1) in the cytosol. MNXR94763_c, encoded by Soil750|Soil750.peg.4766.
- ATP + Octadecenoate (n-C18:1) + 2-Acyl-sn-glycero-3-phosphoglycerol (n-C18:1) → Diphosphate + AMP + Phosphatidylglycerol (dioctadec-11-enoyl, n-C18:1) in the cytosol. MNXR94777_c, encoded by Soil750|Soil750.peg.4766.
- CoA + ATP + Octadecenoate (n-C18:1) → Diphosphate + AMP + Octadecenoyl-CoA (n-C18:1CoA) in the cytosol. MNXR99168_c, encoded by Soil750|Soil750.peg.2338.
- Octadecenoyl-CoA (n-C18:1CoA) ⇌ Trans-Octadec-2-enoyl-CoA in the cytosol. MNXR96942_c, encoded by Soil750|Soil750.peg.2665.
- (S)-3-Hydroxyoctadecanoyl-CoA ⇌ H2O + Trans-Octadec-2-enoyl-CoA in the cytosol. MNXR97893_c, no gene assigned.
- 9 CoA + 8 H2O + ATP + Octadecenoate (n-C18:1) + 7 FAD + 8 NAD+ → 8 H+ + 8 NADH + Diphosphate + AMP + 9 Acetyl-CoA + 7 FADH2 in the cytosol. MNXR99246_c, no gene assigned.
- 17 H+ + Acetyl-CoA + 6 Malonyl-CoA + 12 NADPH → 7 CoA + 6 CO2 + Tetradecanoate (n-C14:0) + 5 H2O + 12 NADP+ in the cytosol. MNXR100917_c, encoded by (Soil750|Soil750.peg.3868 and Soil750|Soil750.peg.3872) or (Soil750|Soil750.peg.3868 and Soil750|Soil750.peg.3869 and Soil750|Soil750.peg.3870 and Soil750|Soil750.peg.3872 and Soil750|Soil750.peg.6358) or (Soil750|Soil750.peg.3869 and Soil750|Soil750.peg.3870 and Soil750|Soil750.peg.3872 and Soil750|Soil750.peg.4609 and Soil750|Soil750.peg.5133).
- 19 H+ + Acetyl-CoA + 7 Malonyl-CoA + 13 NADPH → 8 CoA + 7 CO2 + 6 H2O + 13 NADP+ + Hexadecenoate (n-C16:1) in the cytosol. MNXR100923_c, encoded by (Soil750|Soil750.peg.3868 and Soil750|Soil750.peg.3872) or (Soil750|Soil750.peg.3868 and Soil750|Soil750.peg.3869 and Soil750|Soil750.peg.3870 and Soil750|Soil750.peg.3872 and Soil750|Soil750.peg.6358) or (Soil750|Soil750.peg.3869 and Soil750|Soil750.peg.3870 and Soil750|Soil750.peg.3872 and Soil750|Soil750.peg.4609 and Soil750|Soil750.peg.5133).
- ATP + 2-Acyl-sn-glycero-3-phosphoethanolamine (n-C16:1) + Hexadecenoate (n-C16:1) → Diphosphate + AMP + Phosphatidylethanolamine (dihexadec-9enoyl, n-C16:1) in the cytosol. MNXR94761_c, encoded by Soil750|Soil750.peg.4766.
- ATP + 2-Acyl-sn-glycero-3-phosphoglycerol (n-C16:1) + Hexadecenoate (n-C16:1) → Diphosphate + AMP + Phosphatidylglycerol (dihexadec-9-enoyl, n-C16:1) in the cytosol. MNXR94775_c, encoded by Soil750|Soil750.peg.4766.
- CoA + ATP + Hexadecenoate (n-C16:1) → Diphosphate + AMP + Hexadecenoyl-CoA (n-C16:1CoA) in the cytosol. MNXR99156_c, encoded by Soil750|Soil750.peg.2338.
- H2O + Hexadecenoyl-CoA (n-C16:1CoA) → H+ + CoA + Hexadecenoate (n-C16:1) in the cytosol. MNXR99132_c, encoded by Soil750|Soil750.peg.2316.
- 8 CoA + 7 H2O + ATP + 6 FAD + 7 NAD+ + Hexadecenoate (n-C16:1) → 7 H+ + 7 NADH + Diphosphate + AMP + 8 Acetyl-CoA + 6 FADH2 in the cytosol. MNXR99247_c, no gene assigned.
- 20 H+ + Acetyl-CoA + 7 Malonyl-CoA + 14 NADPH → Hexadecanoate (n-C16:0) + 8 CoA + 7 CO2 + 6 H2O + 14 NADP+ in the cytosol. MNXR100924_c, encoded by (Soil750|Soil750.peg.3868 and Soil750|Soil750.peg.3872) or (Soil750|Soil750.peg.3869 and Soil750|Soil750.peg.3870 and Soil750|Soil750.peg.3872 and Soil750|Soil750.peg.6358) or (Soil750|Soil750.peg.3869 and Soil750|Soil750.peg.3870 and Soil750|Soil750.peg.3872 and Soil750|Soil750.peg.4609 and Soil750|Soil750.peg.5133).
- Acetyl-CoA + L-Serine → CoA + O-Acetyl-L-serine in the cytosol. MNXR104275_c, encoded by Soil750|Soil750.peg.6645 or Soil750|Soil750.peg.358.
- Thiosulfate + O-Acetyl-L-serine + Reduced thioredoxin → H+ + Sulfite + Oxidized thioredoxin + Acetate + L-Cysteine in the cytosol. MNXR95636_c, encoded by Soil750|Soil750.peg.4187 or Soil750|Soil750.peg.2783 or Soil750|Soil750.peg.6373 or Soil750|Soil750.peg.583 or Soil750|Soil750.peg.6465.
- 3 Sulfite + H2O + O2 → GALACTOSYLCERAMIDE-SULFATE + Hydrogen peroxide in the cytosol. MNXR104649_c, encoded by Soil750|Soil750.peg.2729.
- 5 H2O + Thiosulfate + 8 Ferricytochrome c ⇌ 10 H+ + 2 GALACTOSYLCERAMIDE-SULFATE + 16 Ferrocytochrome C in the cytosol. MNXR139764_c, encoded by Soil750|Soil750.peg.2729.